One subsystem of Model Exported from COBRA Toolbox (emilpaulitz/PCM), a genome-scale metabolic model of an organism or community that the file does not name: 3 reactions and 6 genes.

1. ATP:D-glucose 6-phosphotransferase, EC 2.7.1.1, 2.7.1.2
   Adenosine 5-triphosphate + Glucose + H+, proton → Adenosine 5-diphosphate + D-Glucose 6-phosphate  (chloroplast)
   Genes: LOC112287299 or LOC112291479

2. ATP:D-fructose 6-phosphotransferase, EC 2.7.1.1, 2.7.1.4
   Adenosine 5-triphosphate + H+, proton + beta-D-Fructose ⇌ Adenosine 5-diphosphate + D-Fructose 6-phosphate  (chloroplast)
   Genes: LOC112278449 or LOC112287299 or LOC112291479 or LOC112293591

3. alpha-D-Glucose 6-phosphate ketol-isomerase, EC 5.3.1.9
   alpha-D-Glucose 6-phosphate ⇌ D-Fructose 6-phosphate  (chloroplast)
   Genes: LOC112278436 or LOC112293715

Genes: LOC112287299, LOC112291479, LOC112278436, LOC112293715, LOC112278449, LOC112293591

Subsystem: MetaCyc:sucrose degradation III (sucrose invertase)